One subsystem of AGORA2 Escherichia coli KTE162, a genome-scale metabolic model of Escherichia coli KTE162, version 2.01: 4 reactions and 11 genes.

1. geranyl-diphosphate diphosphate-lyase [(3R)-linalool-forming]
   Geranyl diphosphate + H2O <=> (3R)-Linalool + Diphosphate  (cytosol)
   Genes: A31I_RS17445 or WP_001295939.1

2. geranial:NAD+ oxidoreductase
   H2O + NAD+ + trans-Citral <=> Geranic acid + 2 H+ + NADH  (cytosol)
   Genes: A31I_RS04755 or WP_000799949.1 or WP_001289165.1

3. 3-hydroxy-5-methylhex-4-enoyl-CoA:NAD+ oxidoreductase
   3-Hydroxy-5-methylhex-4-enoyl-CoA + NAD+ <=> 5-Methyl-3-oxo-4-hexenoyl-CoA + H+ + NADH  (cytosol)
   Genes: A31I_RS10195 or A31I_RS02570

4. 3-hydroxy-3-(4-methylpent-3-en-1-yl)glutaryl-CoA acetate-lyase
   3-Hydroxy-3-(4-methylpent-3-en-1-yl)glutaryl-CoA <=> 7-Methyl-3-oxo-6-octenoyl-CoA + Acetate  (cytosol)
   Genes: WP_001149834.1 or A31I_RS05770 or WP_000224714.1 or A31I_RS07290

Genes: A31I_RS17445, WP_001295939.1, A31I_RS04755, WP_000799949.1, WP_001289165.1, A31I_RS10195, A31I_RS02570, WP_001149834.1, A31I_RS05770, WP_000224714.1, A31I_RS07290

Subsystem: Geraniol degradation